Pathway: Galactose metabolism - Streptococcus suis SC84 (serotype 2)
KEGG pathway sss00052
Organism: Streptococcus suis SC84 (serotype 2) (Prokaryotes > Bacteria > Bacilli > Streptococcus)
Genes are placed on KEGG's reference pathway by orthology. The organism may not use every step.
Class: Metabolism > Carbohydrate metabolism

[Galactose degradation, Leloir pathway, galactose => alpha-D-glucose-1P (module M00632, complete in this genome)]
1. D-Galactose <=> alpha-D-Galactose (R10619, EC 5.1.3.3). Catalysed by aldose 1-epimerase: SSUSC84_0392.
2. alpha-D-Galactose => alpha-D-Galactose 1-phosphate. ATP + alpha-D-Galactose <=> ADP + alpha-D-Galactose 1-phosphate (R01092, EC 2.7.1.6). Catalysed by galactokinase: galK (SSUSC84_0316).
3. alpha-D-Galactose 1-phosphate + UDP-glucose <=> UDP-alpha-D-galactose + D-Glucose 1-phosphate. UDP-glucose + alpha-D-Galactose 1-phosphate <=> D-Glucose 1-phosphate + UDP-alpha-D-galactose (R00955, EC 2.7.7.12). Catalysed by UDPglucose--hexose-1-phosphate uridylyltransferase: galT (SSUSC84_0317).
4. UDP-alpha-D-galactose <=> UDP-glucose. UDP-glucose <=> UDP-alpha-D-galactose (R00291, EC 5.1.3.2). Catalysed by UDP-glucose 4-epimerase: galE (SSUSC84_1287).

[Further reactions]
* UDP-alpha-D-galactose <=> UDP-alpha-D-galactofuranose (R00505, EC 5.4.99.9). Catalysed by UDP-galactopyranose mutase: glf (SSUSC84_0539).
* D-Tagatose 6-phosphate <=> D-Tagatose 1,6-bisphosphate. D-Tagatose 6-phosphate + ATP <=> D-Tagatose 1,6-bisphosphate + ADP (R03236, EC 2.7.1.11). Catalysed by 6-phosphofructokinase 1: pfk (SSUSC84_0478).
* D-Tagatose 1,6-bisphosphate <=> Glycerone phosphate + D-Glyceraldehyde 3-phosphate (R01069, EC 4.1.2.40). Catalysed by tagatose 1,6-diphosphate aldolase: lacD (SSUSC84_0940), lacD2 (SSUSC84_1128).
* D-Tagatose 6-phosphate <=> D-Tagatose 1,6-bisphosphate. CTP + D-Tagatose 6-phosphate <=> CDP + D-Tagatose 1,6-bisphosphate (R03237, EC 2.7.1.11). Catalysed by 6-phosphofructokinase 1: pfk.
* D-Tagatose 6-phosphate <=> D-Tagatose 1,6-bisphosphate. UTP + D-Tagatose 6-phosphate <=> UDP + D-Tagatose 1,6-bisphosphate (R03238, EC 2.7.1.11). Catalysed by 6-phosphofructokinase 1: pfk.
* D-Tagatose 6-phosphate <=> D-Tagatose 1,6-bisphosphate. ITP + D-Tagatose 6-phosphate <=> IDP + D-Tagatose 1,6-bisphosphate (R03239, EC 2.7.1.11). Catalysed by 6-phosphofructokinase 1: pfk.
* alpha-D-Glucose <=> alpha-D-Glucose 6-phosphate. ATP + alpha-D-Glucose <=> ADP + alpha-D-Glucose 6-phosphate (R01786, EC 2.7.1.2). Catalysed by glucokinase: glkA (SSUSC84_0738).
* Lactose => Lactose 6'-phosphate. Protein N(pi)-phospho-L-histidine + Lactose <=> Protein histidine + Lactose 6'-phosphate (R04393, EC 2.7.1.207). Catalysed by lactose PTS system EIIA component: lacF (SSUSC84_0938); lactose PTS system EIICB component: lacE (SSUSC84_0937).
* Lactose 6'-phosphate => D-Galactose 6-phosphate. Lactose 6'-phosphate + H2O <=> beta-D-Glucose + D-Galactose 6-phosphate (R03256, EC 3.2.1.85). Catalysed by 6-phospho-beta-galactosidase: lacG (SSUSC84_0936).
* D-Galactose 6-phosphate <=> D-Tagatose 6-phosphate (R03240, EC 5.3.1.26). Catalysed by galactose-6-phosphate isomerase: lacA (SSUSC84_0943), lacB (SSUSC84_0942).
* Galactan => D-Galactose. Galactan + H2O <=> D-Galactose + Galactan (R01105, EC 3.2.1.23). Catalysed by beta-galactosidase: SSUSC84_0387.
* alpha-D-Galactosyl-(1->3)-1D-myo-inositol <=> D-Galactose + myo-Inositol. alpha-D-Galactosyl-(1->3)-1D-myo-inositol + H2O <=> myo-Inositol + D-Galactose (R01194, EC 3.2.1.22). Catalysed by alpha-galactosidase: aga (SSUSC84_1403), SSUSC84_0160.
* Raffinose => Sucrose. Raffinose + H2O <=> D-Galactose + Sucrose (R01103, EC 3.2.1.22). Catalysed by alpha-galactosidase: aga, SSUSC84_0160.
* Sucrose => D-Glucose + D-Fructose. Sucrose + H2O <=> D-Fructose + D-Glucose (R00801, EC 3.2.1.26). Catalysed by beta-fructofuranosidase: scrB (SSUSC84_1644), SSUSC84_1202.
* Raffinose => Melibiose. Raffinose + H2O <=> Melibiose + D-Fructose (R02410, EC 3.2.1.26). Catalysed by beta-fructofuranosidase: scrB, SSUSC84_1202.
* Melibiose => D-Galactose + D-Glucose. Melibiose + H2O <=> D-Galactose + D-Glucose (R01101, EC 3.2.1.22). Catalysed by alpha-galactosidase: aga, SSUSC84_0160.
* Stachyose => D-Galactose + Raffinose. Stachyose + H2O <=> Raffinose + D-Galactose (R03634, EC 3.2.1.22). Catalysed by alpha-galactosidase: aga, SSUSC84_0160.
* Stachyose => D-Gal alpha 1->6D-Gal alpha 1->6D-Glucose. Stachyose + H2O <=> D-Gal alpha 1->6D-Gal alpha 1->6D-Glucose + D-Fructose (R03635, EC 3.2.1.26). Catalysed by beta-fructofuranosidase: scrB, SSUSC84_1202.
* D-Gal alpha 1->6D-Gal alpha 1->6D-Glucose => Melibiose + D-Galactose. D-Gal alpha 1->6D-Gal alpha 1->6D-Glucose + H2O <=> D-Galactose + Melibiose (R05549, EC 3.2.1.22). Catalysed by alpha-galactosidase: aga, SSUSC84_0160.
* D-Glucose 1-phosphate <=> UDP-glucose. UTP + D-Glucose 1-phosphate <=> Diphosphate + UDP-glucose (R00289, EC 2.7.7.9). Catalysed by UTP--glucose-1-phosphate uridylyltransferase: hasC (SSUSC84_1850).
* D-Glucose 1-phosphate <=> alpha-D-Glucose 6-phosphate (R00959, EC 5.4.2.2). Catalysed by phosphoglucomutase: pgmA (SSUSC84_0611).
* 3-beta-D-Galactosyl-sn-glycerol <=> Glycerol + D-Galactose. 3-beta-D-Galactosyl-sn-glycerol + H2O <=> D-Galactose + Glycerol (R01104, EC 3.2.1.22). Catalysed by alpha-galactosidase: aga, SSUSC84_0160.
* Epimelibiose <=> D-Mannose + D-Galactose. Epimelibiose + H2O <=> D-Mannose + D-Galactose (R01329, EC 3.2.1.22). Catalysed by alpha-galactosidase: aga, SSUSC84_0160.
* Melibiitol <=> D-Sorbitol + D-Galactose. Melibiitol + H2O <=> D-Sorbitol + D-Galactose (R02926, EC 3.2.1.22). Catalysed by alpha-galactosidase: aga, SSUSC84_0160.
* N-Acetyl-D-galactosamine => N-Acetyl-D-galactosamine 6-phosphate. N-Acetyl-D-galactosamine + Protein N(pi)-phospho-L-histidine <=> N-Acetyl-D-galactosamine 6-phosphate + Protein histidine (R08366, EC 2.7.1.-). Catalysed by N-acetylgalactosamine PTS system EIIA component: SSUSC84_1093; N-acetylgalactosamine PTS system EIIB component: agaV (SSUSC84_1091); N-acetylgalactosamine PTS system EIIC component: agaW (SSUSC84_1090); N-acetylgalactosamine PTS system EIID component: agaD (SSUSC84_1089).
* D-Galactosamine 6-phosphate => D-Tagatose 6-phosphate. D-Galactosamine 6-phosphate + H2O <=> D-Tagatose 6-phosphate + Ammonia (R08365, EC 3.5.99.-). Catalysed by D-galactosamine 6-phosphate deaminase/isomerase: agaS (SSUSC84_0177).
* D-Galactosamine => D-Galactosamine 6-phosphate. D-Galactosamine + Protein N(pi)-phospho-L-histidine <=> D-Galactosamine 6-phosphate + Protein histidine (R08367, EC 2.7.1.-). Catalysed by N-acetylgalactosamine PTS system EIIA component: SSUSC84_1093.

[Modules complete in this genome]
* Galactose degradation, Leloir pathway, galactose => alpha-D-glucose-1P (M00632)
* UDP-Gal biosynthesis, Gal => UDP-Gal (M00554)
* UDP-Galf biosynthesis, UDP-Glc => UDP-Galf (M01004)
